Phenylalanine metabolism - Flavobacterium sp. WV_118_3
KEGG pathway flr00360
Organism: Flavobacterium sp. WV_118_3 (Prokaryotes > Bacteria > Bacteroidota > Flavobacterium)
Derived from the reference map by orthology, which does not show that the pathway is active here.
Only part of this genome's gene assignments is listed here.
Class: Metabolism > Amino acid metabolism

Reactions
Phenylacetyl-CoA => 2-(1,2-Epoxy-1,2-dihydrophenyl)acetyl-CoA. Phenylacetyl-CoA + Oxygen + NADPH + H+ <=> 2-(1,2-Epoxy-1,2-dihydrophenyl)acetyl-CoA + H2O + NADP+ (R09838, EC 1.14.13.149). Catalysed by ring-1,2-phenylacetyl-CoA epoxidase subunit PaaE: ABFU83_15070.
Phenylpyruvate <=> L-Phenylalanine. L-Phenylalanine + 2-Oxoglutarate <=> Phenylpyruvate + L-Glutamate (R00694, EC 2.6.1.9). Catalysed by histidinol-phosphate aminotransferase: hisC (ABFU83_06155).
Phenylpyruvate => 2-Hydroxyphenylacetate. Phenylpyruvate + Oxygen <=> 2-Hydroxyphenylacetate + CO2 (R01372, EC 1.13.11.27). Catalysed by 4-hydroxyphenylpyruvate dioxygenase: hppD (ABFU83_15805).
L-Phenylalanine => 2-Phenylacetamide. L-Phenylalanine + Oxygen <=> 2-Phenylacetamide + CO2 (R00698, EC 1.11.1.21). Catalysed by catalase-peroxidase: katG (ABFU83_07030).
